Fatty acid degradation - Fusobacterium vincentii 3_1_27
KEGG pathway fnt00071
Organism: Fusobacterium vincentii 3_1_27 (Prokaryotes > Bacteria > Fusobacteriota > Fusobacterium)
Projected from a reference pathway through KEGG orthologs, so not all of it need apply to this organism.
Only part of this genome's gene assignments is listed here.
Class: Metabolism > Lipid metabolism

Reactions
* Hexanoyl-CoA => trans-Hex-2-enoyl-CoA. Hexanoyl-CoA + FAD <=> trans-Hex-2-enoyl-CoA + FADH2 (R04751, EC 1.3.8.1). Catalysed by butyryl-CoA dehydrogenase: HMPREF0405_00987.
* 3-Oxohexanoyl-CoA <=> Butanoyl-CoA + Acetyl-CoA. Acetyl-CoA + Butanoyl-CoA <=> CoA + 3-Oxohexanoyl-CoA (R01177, EC 2.3.1.9). Catalysed by acetyl-CoA C-acetyltransferase: HMPREF0405_01215.
* Butanoyl-CoA => Crotonoyl-CoA. Butanoyl-CoA + FAD <=> FADH2 + Crotonoyl-CoA (R01175, EC 1.3.8.1). Catalysed by butyryl-CoA dehydrogenase: HMPREF0405_00987.
* Acetoacetyl-CoA <=> Acetyl-CoA. 2 Acetyl-CoA <=> CoA + Acetoacetyl-CoA (R00238, EC 2.3.1.9). Catalysed by acetyl-CoA C-acetyltransferase: HMPREF0405_01215.
* Hexadecanoic acid <=> Palmitoyl-CoA. ATP + Hexadecanoic acid + CoA <=> AMP + Palmitoyl-CoA + Diphosphate (R01280, EC 6.2.1.3). Catalysed by long-chain-fatty-acid---CoA ligase: HMPREF0405_00670, HMPREF0405_00905.
* Aldehyde <=> Fatty acid. Aldehyde + NAD+ + H2O <=> Fatty acid + NADH + H+ (R00631, EC 1.2.1.3). Catalysed by aldehyde dehydrogenase (NAD+): HMPREF0405_01251.

Modules complete in this genome
* beta-Oxidation, acyl-CoA synthesis (M00086)
